One subsystem of Model Exported from COBRA Toolbox (h-escoffier/MetabolicMediaLibrary), a genome-scale metabolic model of Homo sapiens: 178 reactions and 118 genes (part 1 of 2).

1. Adenylate Kinase, Mitochondrial, EC 2.7.4.3
   ATP + AMP <-> 2 ADP  (mitochondrion)
   Genes: AK4 or AK4 or AK2 or AK2 or AK2 or AK4
   Evidence: PMID 11485571, 195572, 8843353, 9434148

2. Adenylate Cyclase, EC 4.6.1.1
   ATP -> Diphosphate + 3,5-Cyclic Adenosine Monophosphate  (cytoplasm)
   Genes: ADCY6 or ADCY10 or ADCY3 or ADCY6 or ADCY8 or ADCY2 or ADCY7 or ADCY1 or ADCY4 or ADCY9 or ADCY5
   Evidence: PMID 10481931, 11299302, 11423534, 11840511, 12503609, 12609998, 12623444, 1427768, 14996950, 15547246, 7860067, 7959689, 8076676

3. 3', 5'-Cyclic-Nucleotide Phosphodiesterase, EC 3.1.4.17
   H2O + 3,5-Cyclic Adenosine Monophosphate -> H+ + AMP  (cytoplasm)
   Genes: PDE3A or PDE4B or PDE8A or PDE1B or PDE7A or PDE4C or PDE7A or PDE1C or PDE4D or PDE1A or PDE3B or PDE8A or PDE10A or PDE8A or PDE3B or PDE4A or PDE2A or PDE1A or PDE8A or PDE8A or PDE7B or PDE11A or PDE8B
   Evidence: PMID 10725373, 10872825, 10906126, 10952971, 11050148, 11114167, 12038792, 12135876, 12154085, 12388353, 12681444, 12764607, 14604994, 15147193, 15272012, 15480303, 8884271, 9210593, 9419816

4. Adenosine Kinase, Mitochondrial, EC 2.7.1.20
   ATP + Adenosine -> H+ + ADP + AMP  (mitochondrion)

5. ADPglucose Diphosphatase, EC 3.6.1.21
   H2O + Adenosine Diphosphoglucose -> 2 H+ + AMP + D-Glucose 1-Phosphate  (cytoplasm)
   Genes: NUDT5
   Evidence: PMID 10567213, 10722730, 12717453
   Note: Based on Yang et al, JBC, 2000, 275, 8844-8853

6. ADPmannose Diphosphatase, EC 3.6.1.21
   H2O + Adenosine-5'-Diphosphate-D-Mannose -> 2 H+ + AMP + D-Mannose 1-Phosphate  (cytoplasm)
   Genes: NUDT5
   Evidence: PMID 10567213, 10722730, 12717453
   Note: Based on Yang et al, JBC, 2000, 275, 8844-8853 IT

7. ADPribose Diphosphatase, Mitochondrial, EC 3.6.1.13
   H2O + Adenosine-5'-Diphosphate-Ribose -> 2 H+ + AMP + Alpha-D-Ribose 5-Phosphate  (mitochondrion)
   Genes: NUDT9 or NUDT9 or NUDT9
   Evidence: PMID 12427752, 12948489, 15347676

8. Adenosine Monophosphate Deaminase, EC 3.5.4.6
   H2O + H+ + AMP -> Ammonium + Inosine-5'-Monophosphate  (cytoplasm)
   Genes: AMPD2 or AMPD1 or AMPD2 or AMPD3 or AMPD2
   Evidence: PMID 1400401, 2345176

9. Adenylosuccinate Synthase, EC 6.3.4.4
   L-Aspartate + GTP + Inosine-5'-Monophosphate -> 2 H+ + Orthophosphate + GDP + N6-(1,2-Dicarboxyethyl)-Adenosine Monophosphate  (cytoplasm)
   Genes: ADSS2 or ADSS1 or ADSS1
   Evidence: PMID 1592113

10. Adenylosuccinate Lyase, EC 4.3.2.2
   N6-(1,2-Dicarboxyethyl)-Adenosine Monophosphate -> AMP + Fumarate  (cytoplasm)
   Genes: ADSL or ADSL
   Evidence: PMID 1302001, 2004782

11. Adentylate Kinase (GTP), EC 2.7.4.3
   AMP + GTP <-> ADP + GDP  (cytoplasm)
   Genes: AK5 or AK5
   Evidence: PMID 9434148

12. Cytidylate Kinase (CMP) (GTP)
   GTP + Cytidine 5'-Monophosphate <-> GDP + Cytidine-5'-DIphosphate  (cytoplasm)
   Genes: AK5 or AK5
   Evidence: PMID 10215863

13. Cytidylate Kinase (CMP, dGTP), EC 2.7.4.14
   Cytidine 5'-Monophosphate + Deoxyguanosine-5'-Triphosphate <-> Cytidine-5'-DIphosphate + Deoxyguanosine-5'-Diphosphate  (cytoplasm)
   Genes: CMPK1
   Evidence: PMID 10462544, 11912132

14. Cytidylate Kinase (dCMP), EC 2.7.4.14
   Cytidine-5'-Triphosphate + Deoxycytidylic Acid <-> Cytidine-5'-DIphosphate + Deoxycytidine-5'-Diphosphate  (cytoplasm)
   Genes: CMPK1
   Evidence: PMID 10462544, 11912132

15. Cytidylate Kinase (CMP, CTP), EC 2.7.4.14
   Cytidine 5'-Monophosphate + Cytidine-5'-Triphosphate <-> 2 Cytidine-5'-DIphosphate  (cytoplasm)
   Genes: CMPK1
   Evidence: PMID 10462544, 11912132

16. Cytidylate Kinase (CMP, UTP), EC 2.7.4.14
   Cytidine 5'-Monophosphate + Uridine-5'-TrIphosphate <-> Uridine Diphosphate + Cytidine-5'-DIphosphate  (cytoplasm)
   Genes: CMPK1
   Evidence: PMID 10462544, 11912132

17. Cytidylate Kinase (CMP, dATP), EC 2.7.4.14
   Deoxyadenosine Triphosphate + Cytidine 5'-Monophosphate <-> Deoxyadenosine Diphosphate + Cytidine-5'-DIphosphate  (cytoplasm)
   Genes: CMPK1
   Evidence: PMID 10462544, 11912132

18. Cytidylate Kinase (CMP, dCTP), EC 2.7.4.14
   Cytidine 5'-Monophosphate + Deoxycytidine-5'-Triphosphate <-> Cytidine-5'-DIphosphate + Deoxycytidine-5'-Diphosphate  (cytoplasm)
   Genes: CMPK1
   Evidence: PMID 10462544, 11912132

19. UMP Kinase (CTP), EC 2.7.4.14
   Cytidine-5'-Triphosphate + Uridine-5'-Monophosphate <-> Uridine Diphosphate + Cytidine-5'-DIphosphate  (cytoplasm)
   Genes: CMPK1
   Evidence: PMID 10462544, 11912132

20. Nucleoside-Diphosphate Kinase (ATP:CDP), EC 2.7.4.6
   ATP + Cytidine-5'-DIphosphate <-> ADP + Cytidine-5'-Triphosphate  (cytoplasm)
   Genes: NME3 or (NME2 and NME1) or NME6 or NME7 or NME7 or (NME2 and NME1)

21. 2-Deoxyadenosine 5-Diphosphate:Oxidized-Thioredoxin 2-Oxidoreductase, EC 1.17.4.1
   H2O + Deoxycytidine-5'-Triphosphate + Oxidized Thioredoxin <-> Cytidine-5'-Triphosphate + Reduced Thioredoxin  (cytoplasm)
   Genes: RRM2B and RRM1 and RRM2
   Evidence: PMID 6121703, 8074691

22. 2-Deoxyadenosine 5-Diphosphate:Oxidized-Thioredoxin 2-Oxidoreductase, EC 1.17.4.1
   H2O + Deoxyguanosine-5'-Triphosphate + Oxidized Thioredoxin <-> GTP + Reduced Thioredoxin  (cytoplasm)
   Genes: RRM2B and RRM1 and RRM2
   Evidence: PMID 6121703, 8074691

23. Cytidylate Kinase (dCMP) (GTP)
   GTP + Deoxycytidylic Acid <-> GDP + Deoxycytidine-5'-Diphosphate  (cytoplasm)
   Genes: AK5 or AK5
   Evidence: PMID 10215863

24. Cytidylate Kinase (dCMP, dGTP), EC 2.7.4.14
   Deoxyguanosine-5'-Triphosphate + Deoxycytidylic Acid <-> Deoxyguanosine-5'-Diphosphate + Deoxycytidine-5'-Diphosphate  (cytoplasm)
   Genes: CMPK1
   Evidence: PMID 10462544, 11912132

25. Cytidylate Kinase (dCMP, dCTP), EC 2.7.4.14
   Deoxycytidylic Acid + Deoxycytidine-5'-Triphosphate <-> 2 Deoxycytidine-5'-Diphosphate  (cytoplasm)
   Genes: CMPK1
   Evidence: PMID 10462544, 11912132

26. Cytidylate Kinase (dCMP, dATP), EC 2.7.4.14
   Deoxyadenosine Triphosphate + Deoxycytidylic Acid <-> Deoxyadenosine Diphosphate + Deoxycytidine-5'-Diphosphate  (cytoplasm)
   Genes: CMPK1
   Evidence: PMID 10462544, 11912132

27. Adenylate Kinase (D Form), EC 2.7.4.3
   Deoxyadenosine Monophosphate + Deoxyadenosine Triphosphate <-> 2 Deoxyadenosine Diphosphate  (cytoplasm)
   Genes: AK5 or AK5
   Evidence: PMID 10215863
   Note: Inorganic triphosphate can also act as donor This form was added for Staph based on KEGG evidence (SAB)

28. UMP Kinase (dATP), EC 2.7.4.14
   Deoxyadenosine Triphosphate + Uridine-5'-Monophosphate <-> Uridine Diphosphate + Deoxyadenosine Diphosphate  (cytoplasm)
   Genes: CMPK1
   Evidence: PMID 10462544, 11912132

29. Nucleoside-Diphosphate Kinase (ATP:dADP), EC 2.7.4.6
   ATP + Deoxyadenosine Diphosphate <-> ADP + Deoxyadenosine Triphosphate  (cytoplasm)
   Genes: NME3 or (NME2 and NME1) or NME6 or NME7 or NME7 or (NME2 and NME1)

30. 2-Deoxyadenosine 5-Diphosphate:Oxidized-Thioredoxin 2-Oxidoreductase, EC 1.17.4.1
   H2O + Deoxyadenosine Triphosphate + Oxidized Thioredoxin -> ATP + Reduced Thioredoxin  (cytoplasm)
   Genes: RRM2B and RRM1 and RRM2
   Evidence: PMID 6121703, 8074691

31. 2-Deoxyadenosine 5-Diphosphate:Oxidized-Thioredoxin 2-Oxidoreductase, EC 1.17.4.1
   H2O + Deoxyuridine-5'-Triphosphate + Oxidized Thioredoxin <-> Uridine-5'-TrIphosphate + Reduced Thioredoxin  (cytoplasm)
   Genes: RRM2B and RRM1 and RRM2
   Evidence: PMID 6121703, 8074691

32. Ribonucleoside-Diphosphate Reductase (ADP), EC 1.17.4.1
   ADP + Reduced Thioredoxin -> H2O + Deoxyadenosine Diphosphate + Oxidized Thioredoxin  (cytoplasm)
   Genes: (RRM1 and RRM2) or RRM2B
   Evidence: PMID 14729598

33. ATP:AMP Phosphotransferase Ec:2.7.4.11
   ATP + Deoxyadenosine Monophosphate <-> ADP + Deoxyadenosine Diphosphate  (cytoplasm)
   Genes: AK2 or AK1 or AK7 or AK5 or AK4 or 100507855.1
   Evidence: PMID 11768308

34. Thioredoxin Reductase (NADPH), EC 1.8.1.9
   H+ + NADPH + Oxidized Thioredoxin -> NADP+ + Reduced Thioredoxin  (cytoplasm)
   Genes: TXNRD1 or TXNRD1 or TXNRD1 or TXNRD1
   Evidence: PMID 8577704, 8999974

35. Ribonucleoside-Diphosphate Reductase (GDP), EC 1.17.4.1
   GDP + Reduced Thioredoxin -> H2O + Deoxyguanosine-5'-Diphosphate + Oxidized Thioredoxin  (cytoplasm)
   Genes: (RRM1 and RRM2) or RRM2B
   Evidence: PMID 14729598

36. UMP Kinase (dGTP), EC 2.7.4.14
   Deoxyguanosine-5'-Triphosphate + Uridine-5'-Monophosphate <-> Uridine Diphosphate + Deoxyguanosine-5'-Diphosphate  (cytoplasm)
   Genes: CMPK1
   Evidence: PMID 10462544, 11912132

37. Deoxyguanylate Kinase (dGMP:ATP), EC 2.7.4.12, 2.7.4.13, 2.7.4.8
   ATP + Dgmp <-> ADP + Deoxyguanosine-5'-Diphosphate  (cytoplasm)
   Genes: GUK1

38. Nucleoside-Diphosphate Kinase (ATP:dGDP), EC 2.7.4.6
   ATP + Deoxyguanosine-5'-Diphosphate <-> ADP + Deoxyguanosine-5'-Triphosphate  (cytoplasm)
   Genes: NME3 or (NME2 and NME1) or NME6 or NME7 or NME7 or (NME2 and NME1)

39. Cytidylate Kinase (dCMP, UTP), EC 2.7.4.14
   Deoxycytidylic Acid + Uridine-5'-TrIphosphate <-> Uridine Diphosphate + Deoxycytidine-5'-Diphosphate  (cytoplasm)
   Genes: CMPK1
   Evidence: PMID 10462544, 11912132

40. Nucleoside-Diphosphatase (dCDP), EC 3.6.1.6
   H2O + Deoxycytidine-5'-Diphosphate -> H+ + Orthophosphate + Deoxycytidylic Acid  (cytoplasm)
   Genes: DCTPP1

41. Cytidylate Kinase (dCMP), EC 2.7.4.14
   ATP + Deoxycytidylic Acid <-> ADP + Deoxycytidine-5'-Diphosphate  (cytoplasm)
   Genes: CMPK1

42. UMP Kinase (dCTP), EC 2.7.4.14
   Deoxycytidine-5'-Triphosphate + Uridine-5'-Monophosphate <-> Uridine Diphosphate + Deoxycytidine-5'-Diphosphate  (cytoplasm)
   Genes: CMPK1
   Evidence: PMID 10462544, 11912132

43. Nucleoside-Diphosphate Kinase (ATP:dCDP), EC 2.7.4.6
   ATP + Deoxycytidine-5'-Diphosphate <-> ADP + Deoxycytidine-5'-Triphosphate  (cytoplasm)
   Genes: NME3 or (NME2 and NME1) or NME6 or NME7 or NME7 or (NME2 and NME1)

44. UMP Kinase (UTP), EC 2.7.4.14
   Uridine-5'-TrIphosphate + Uridine-5'-Monophosphate <-> 2 Uridine Diphosphate  (cytoplasm)
   Genes: CMPK1
   Evidence: PMID 10462544, 11912132

45. UMP Kinase (GTP), EC 2.7.4.14
   GTP + Uridine-5'-Monophosphate <-> Uridine Diphosphate + GDP  (cytoplasm)
   Genes: CMPK1
   Evidence: PMID 10462544, 11912132

46. Guanylate Kinase (GMP:ATP), EC 2.7.4.8
   ATP + Guanosine-5'-Monophosphate <-> ADP + GDP  (cytoplasm)
   Genes: GUK1

47. Nucleoside-Diphosphate Kinase (ATP:GDP), EC 2.7.4.6
   ATP + GDP <-> ADP + GTP  (cytoplasm)
   Genes: NME3 or (NME2 and NME1) or NME6 or NME7 or NME7 or (NME2 and NME1)

48. Guanylate Cyclase, EC 4.6.1.2
   GTP -> 3,5-Cyclic Guanosine Monophosphate + Diphosphate  (cytoplasm)
   Genes: (GUCY1A2 and GUCY1B1) or NPR2 or (GUCY1A1 and GUCY1B2) or GUCY2F or NPR2 or GUCY2C or NPR1 or (GUCY1A2 and GUCY1B2) or GUCY2D or (GUCY1A1 and GUCY1B1)
   Evidence: PMID 10449911, 10777682, 11565546, 11851379, 1352257, 14748740, 15371450, 7601467, 7761400, 7777544, 7954658, 8838319, 9097965, 9742212

49. 3', 5'-Cyclic-Nucleotide Phosphodiesterase, EC 3.1.4.17
   H2O + 3,5-Cyclic Guanosine Monophosphate -> H+ + Guanosine-5'-Monophosphate  (cytoplasm)
   Genes: PDE3A or PDE6C or PDE9A or PDE11A or PDE9A or PDE1A or PDE9A or PDE9A or PDE5A or PDE10A or PDE9A or (PDE6A and PDE6B and PDE6H) or PDE3B or PDE9A or PDE9A or PDE1C or PDE1A or PDE2A or PDE9A or PDE1B or PDE9A or PDE9A or PDE9A or PDE5A or PDE9A or PDE9A or PDE9A or PDE9A or PDE3B or PDE5A or PDE9A or (PDE6A and PDE6C and PDE6B and PDE6D and PDE6G) or PDE9A
   Evidence: PMID 10952971, 12038792, 12135876, 12154085, 12565835, 14527714, 14604994, 15147193, 15272012, 15480303, 8786098, 8884271, 9210593, 9419816, 9624146, 9716380

50. GMP Reductase, EC 1.7.1.7
   2 H+ + NADPH + Guanosine-5'-Monophosphate -> Ammonium + NADP+ + Inosine-5'-Monophosphate  (cytoplasm)
   Genes: GMPR or GMPR2 or GMPR2 or GMPR2
   Evidence: PMID 12009299, 8188226

51. IMP Dehydrogenase, EC 1.1.1.205
   H2O + NAD+ + Inosine-5'-Monophosphate -> H+ + NADH + Xanthylic Acid  (cytoplasm)
   Genes: IMPDH1 or IMPDH2 or IMPDH1
   Evidence: PMID 16464785

52. GMP Synthase, EC 6.3.5.2
   H2O + ATP + L-Glutamine + Xanthylic Acid -> 2 H+ + L-Glutamate + AMP + Diphosphate + Guanosine-5'-Monophosphate  (cytoplasm)
   Genes: GMPS

53. 5'-Nucleotidase (GMP), EC 3.1.3.5
   H2O + Guanosine-5'-Monophosphate -> Orthophosphate + Guanosine  (cytoplasm)
   Genes: NT5C2 or NT5C1A or NT5C3A or NT5E or NT5C1B
   Evidence: PMID 8450671
   Note: Wide specificity for 5'-nucleotides Also see EC 3.1.3.31

54. Guanosine Aminohydrolase, EC 3.5.4.15
   H2O + H+ + Guanosine <-> Ammonium + Xanthosine  (cytoplasm)
   Evidence: PMID 10348987, 14725335

55. Purine-Nucleoside Phosphorylase (Xanthosine), EC 2.4.2.-, 2.4.2.1
   Orthophosphate + Xanthosine <-> Xanthine + Alpha-D-Ribose 1-Phosphate  (cytoplasm)
   Genes: PNP
   Evidence: PMID 6087295, 9305963
   Note: Specificity not completely determined. Can also catalyse ribosyltransferase reactions of the type catalysed by EC 2.4.2.5, nucleoside ribosyltransferasextsn

56. Purine-Nucleoside Phosphorylase (Adenosine), EC 2.4.2.1
   Orthophosphate + Adenosine <-> Adenine + Alpha-D-Ribose 1-Phosphate  (cytoplasm)
   Genes: PNP
   Evidence: PMID 6087295, 9305963
   Note: Specificity not completely determined. Can also catalyse ribosyltransferase reactions of the type catalysed by EC 2.4.2.5, nucleoside ribosyltransferase

57. Xanthine:NAD+ Oxidoreductase, EC 1.17.1.4
   H2O + NAD+ + Hypoxanthine <-> H+ + NADH + Xanthine  (cytoplasm)
   Genes: XDH
   Evidence: PMID 2713424, 8248161

58. 5'-Nucleotidase (XMP), EC 3.1.3.5
   H2O + Xanthylic Acid -> Orthophosphate + Xanthosine  (cytoplasm)
   Genes: NT5C2 or NT5C or NT5C1B or NT5C1B or NT5C1A or NT5C3A or NT5E
   Evidence: PMID 15699053
   Note: Wide specificity for 5'-nucleotides Also see EC 3.1.3.31. Rat

59. Nucleoside-Diphosphate Kinase (ATP:UDP), EC 2.7.4.6
   ATP + Uridine Diphosphate <-> ADP + Uridine-5'-TrIphosphate  (cytoplasm)
   Genes: NME3 or (NME2 and NME1) or NME6 or NME7 or NME7 or (NME2 and NME1)

60. CTP Synthase (NH3), EC 6.3.4.2
   Ammonium + ATP + Uridine-5'-TrIphosphate -> 2 H+ + ADP + Orthophosphate + Cytidine-5'-Triphosphate  (cytoplasm)
   Genes: CTPS1 or CTPS2

61. Ribonucleoside-Diphosphate Reductase (UDP), EC 1.17.4.1
   Uridine Diphosphate + Reduced Thioredoxin -> H2O + Deoxyuridine-5'-Diphosphate + Oxidized Thioredoxin  (cytoplasm)
   Genes: (RRM1 and RRM2) or RRM2B
   Evidence: PMID 14729598

62. Nucleoside-Diphosphatase (dUDP), EC 3.6.1.6
   H2O + Deoxyuridine-5'-Diphosphate -> H+ + Orthophosphate + Deoxyuridine-5'-Monophosphate  (cytoplasm)
   Genes: DTYMK

63. ATP:dUMP Phosphotransferase, EC 3.2.1.18
   ATP + Deoxyuridine-5'-Monophosphate <-> ADP + Deoxyuridine-5'-Diphosphate  (cytoplasm)
   Evidence: PMID 22041191
   Note: taken from adipocyte model

64. DUTP:Cytidine 5-Phosphotransferase, EC 2.7.1.48
   Cytidine + Deoxyuridine-5'-Triphosphate <-> H+ + Cytidine 5'-Monophosphate + Deoxyuridine-5'-Diphosphate  (cytoplasm)
   Genes: UCK1 or UCK2
   Evidence: PMID 11306702, 9923963

65. Cytidylate Kinase (CMP), EC 2.7.4.14, 2.7.4.25
   ATP + Cytidine 5'-Monophosphate <-> ADP + Cytidine-5'-DIphosphate  (cytoplasm)
   Genes: CMPK1

66. Ribonucleoside-Diphosphate Reductase (CDP), EC 1.17.4.1
   Cytidine-5'-DIphosphate + Reduced Thioredoxin -> H2O + Deoxycytidine-5'-Diphosphate + Oxidized Thioredoxin  (cytoplasm)
   Genes: (RRM1 and RRM2) or RRM2B
   Evidence: PMID 14729598

67. DUTP:Uridine 5-Phosphotransferase, EC 2.7.1.48
   Uridine + Deoxyuridine-5'-Triphosphate <-> H+ + Deoxyuridine-5'-Diphosphate + Uridine-5'-Monophosphate  (cytoplasm)
   Genes: UCK1 or UCK2 or UCKL1
   Evidence: PMID 11306702, 11494055, 64250, 9923963

68. Nucleoside-Diphosphate Kinase (ATP:dUDP), EC 2.7.4.6
   ATP + Deoxyuridine-5'-Diphosphate <-> ADP + Deoxyuridine-5'-Triphosphate  (cytoplasm)
   Genes: NME3 or (NME2 and NME1) or NME6 or NME7 or NME7 or (NME2 and NME1)

69. UMP Kinase, EC 2.7.4.14, 2.7.4.22, 2.7.4.4
   ATP + Uridine-5'-Monophosphate <-> ADP + Uridine Diphosphate  (cytoplasm)
   Genes: CMPK1

70. Thymidylate Synthase, EC 2.1.1.45
   5,10-Methylenetetrahydrofolate + Deoxyuridine-5'-Monophosphate -> 7,8-Dihydrofolate + Deoxythymidine-5'-Phosphate  (cytoplasm)
   Genes: TYMS
   Evidence: PMID 14967037, 2243092

71. DTMP Kinase, EC 2.7.4.12, 2.7.4.13, 2.7.4.9
   ATP + Deoxythymidine-5'-Phosphate -> ADP + Deoxythymidine-5'-Diphosphate  (cytoplasm)
   Genes: DTYMK

72. Nucleoside-Diphosphate Kinase (ATP:dTDP), EC 2.7.4.6
   ATP + Deoxythymidine-5'-Diphosphate <-> ADP + Deoxythymidine-5'-Triphosphate  (cytoplasm)
   Genes: NME3 or (NME2 and NME1) or NME6 or NME7 or NME7 or (NME2 and NME1)

73. Ap4A Hydrolase, Asymmetrically, EC 3.6.1.17
   H2O + P(1),P(4)-Bis(5-Adenosyl) Tetraphosphate -> 2 H+ + ATP + AMP  (cytoplasm)
   Genes: NUDT2 or NUDT2 or NUDT2
   Evidence: PMID 7767787, 9479504

74. ATP Diphosphohydrolase, EC 3.6.1.5
   2 H2O + ATP -> 2 H+ + 2 Orthophosphate + AMP  (extracellular)
   Genes: ENTPD2 or ENTPD2 or ENTPD1 or ENTPD3 or ENTPD6 or ENTPD5
   Evidence: PMID 8955160, 9676430

75. ATP Diphosphohydrolase, EC 3.6.1.5
   H2O + ADP -> H+ + Orthophosphate + AMP  (extracellular)
   Genes: ENTPD2 or ENTPD2 or ENTPD1 or ENTPD3 or ENTPD6 or ENTPD5 or ENTPD8
   Evidence: PMID 8955160, 9676430

76. ATPcytidine 5-Phosphotransferase, EC 2.7.1.213, 2.7.1.48
   ATP + Cytidine -> H+ + ADP + Cytidine 5'-Monophosphate  (cytoplasm)
   Genes: UCK2 or UCK1

77. Cytidine Kinase (ATP), Mitochondrial, EC 2.7.1.213, 2.7.1.48
   ATP + Cytidine -> H+ + ADP + Cytidine 5'-Monophosphate  (mitochondrion)

78. Cytidylate Kinase (CMP), Mitochondrial, EC 2.7.4.14
   ATP + Cytidine 5'-Monophosphate <-> ADP + Cytidine-5'-DIphosphate  (mitochondrion)
   Genes: CMPK2
   Evidence: PMID 17999954
   Note: No evidence in the mitochondrion

79. Nucleoside-Diphosphate Kinase (ATP:CDP), Mitochondrial, EC 2.7.4.6
   ATP + Cytidine-5'-DIphosphate <-> ADP + Cytidine-5'-Triphosphate  (mitochondrion)
   Genes: NME4 or NME6
   Evidence: PMID 9099850
   Note: Many nucleoside diphosphates (eight described) can act as acceptors. While many ribo- and deoxyribonucleoside triphosphates can act as donors, only ATP is chosen as a donor to minimize the number of total reactions.

80. Cytidine Deaminase, Nuclear, EC 3.5.4.5
   H2O + H+ + Cytidine -> Ammonium + Uridine  (nucleus)
   Genes: AICDA
   Evidence: PMID 15087440

81. Cytidylate Kinase (CMP), Nuclear, EC 2.7.4.14
   ATP + Cytidine 5'-Monophosphate <-> Cytidine-5'-DIphosphate + ADP  (nucleus)
   Genes: CMPK1
   Evidence: PMID 10462544, 11912132

82. Cytidylate Kinase (CMP, dGTP), Nuclear, EC 2.7.4.14
   Cytidine 5'-Monophosphate + Deoxyguanosine-5'-Triphosphate <-> Cytidine-5'-DIphosphate + Deoxyguanosine-5'-Diphosphate  (nucleus)
   Genes: CMPK1
   Evidence: PMID 10462544, 11912132

83. Cytidylate Kinase (dCMP, CTP), Nuclear, EC 2.7.4.14
   Cytidine-5'-Triphosphate + Deoxycytidylic Acid <-> Cytidine-5'-DIphosphate + Deoxycytidine-5'-Diphosphate  (nucleus)
   Genes: CMPK1
   Evidence: PMID 10462544, 11912132

84. Cytidylate Kinase (CMP), Nuclear, EC 2.7.4.14
   Cytidine 5'-Monophosphate + GTP <-> Cytidine-5'-DIphosphate + GDP  (nucleus)
   Genes: CMPK1
   Evidence: PMID 10462544

85. Cytidylate Kinase (CMP, CTP), Nuclear, EC 2.7.4.14
   Cytidine-5'-Triphosphate + Cytidine 5'-Monophosphate <-> 2 Cytidine-5'-DIphosphate  (nucleus)
   Genes: CMPK1
   Evidence: PMID 10462544, 11912132

86. Cytidylate Kinase (CMP, UTP), Nuclear, EC 2.7.4.14
   Cytidine 5'-Monophosphate + Uridine-5'-TrIphosphate <-> Cytidine-5'-DIphosphate + Uridine Diphosphate  (nucleus)
   Genes: CMPK1
   Evidence: PMID 10462544, 11912132

87. Cytidylate Kinase (CMP, dATP), Nuclear, EC 2.7.4.14
   Cytidine 5'-Monophosphate + Deoxyadenosine Triphosphate <-> Cytidine-5'-DIphosphate + Deoxyadenosine Diphosphate  (nucleus)
   Genes: CMPK1
   Evidence: PMID 10462544, 11912132

88. Cytidylate Kinase (CMP, dCTP), Nuclear, EC 2.7.4.14
   Cytidine 5'-Monophosphate + Deoxycytidine-5'-Triphosphate <-> Cytidine-5'-DIphosphate + Deoxycytidine-5'-Diphosphate  (nucleus)
   Genes: CMPK1
   Evidence: PMID 10462544, 11912132

89. Nucleoside-Diphosphate Kinase (ATP:CDP), Nuclear, EC 2.7.4.6
   ATP + Cytidine-5'-DIphosphate <-> Cytidine-5'-Triphosphate + ADP  (nucleus)
   Genes: (NME2 and NME1) or (NME1 and NME2)
   Evidence: PMID 7050910
   Note: Many nucleoside diphosphates (eight described) can act as acceptors. While many ribo- and deoxyribonucleoside triphosphates can act as donors, only ATP is chosen as a donor to minimize the number of total reactions.. Presence in the nucleus

90. UMP Kinase (CTP), Nuclear, EC 2.7.4.14
   Cytidine-5'-Triphosphate + Uridine-5'-Monophosphate <-> Cytidine-5'-DIphosphate + Uridine Diphosphate  (nucleus)
   Genes: CMPK1
   Evidence: PMID 10462544, 11912132

91. Cytidylate Kinase (dCMP, CTP), Nuclear, EC 2.7.4.14
   Deoxycytidylic Acid + Uridine-5'-TrIphosphate <-> Deoxycytidine-5'-Diphosphate + Uridine Diphosphate  (nucleus)
   Genes: CMPK1
   Evidence: PMID 10462544, 11912132

92. Cytidylate Kinase (dCMP, dGTP), Nuclear, EC 2.7.4.14
   Deoxyguanosine-5'-Triphosphate + Deoxycytidylic Acid <-> Deoxyguanosine-5'-Diphosphate + Deoxycytidine-5'-Diphosphate  (nucleus)
   Genes: CMPK1
   Evidence: PMID 10462544, 11912132

93. Cytidylate Kinase (dCMP, dCTP), Nuclear, EC 2.7.4.14
   Deoxycytidylic Acid + Deoxycytidine-5'-Triphosphate <-> 2 Deoxycytidine-5'-Diphosphate  (nucleus)
   Genes: CMPK1
   Evidence: PMID 10462544, 11912132

94. Cytidylate Kinase (dCMP, dATP), Nuclear, EC 2.7.4.14
   Deoxycytidylic Acid + Deoxyadenosine Triphosphate <-> Deoxycytidine-5'-Diphosphate + Deoxyadenosine Diphosphate  (nucleus)
   Genes: CMPK1
   Evidence: PMID 10462544, 11912132

Subsystem: Nucleotide interconversion